MCF-7 (SysBioChalmers/EnzymeConstrained_humanModels): Reactions with no subsystem (part 26 of 35)
Organism: Homo sapiens
8118 reactions and 1753 genes.

6091. draw_prot_Q9HA64
   34.412 prot_pool -> prot_Q9HA64  (extracellular)
   Genes: FN3KRP

6092. (No2) (HMR_4182No2)
   pmet_HMR_4182 [cytosol] + 8.68056e-05 prot_Q9HA64 [extracellular] -> CMP [cytosol] + GDP [cytosol]
   Genes: FN3KRP

6093. draw_prot_Q9HA77
   62.2234 prot_pool -> prot_Q9HA77  (extracellular)
   Genes: CARS2

6094. (No2) (HMR_5135No2)
   pmet_HMR_5135 [cytosol] + 1.95618e-06 prot_Q9HA77 [extracellular] -> AMP [cytosol] + L-cysteinyl-tRNA(cys) [cytosol] + PPi [cytosol]
   Genes: CARS2

6095. draw_prot_Q9HA82
   46.3985 prot_pool -> prot_Q9HA82  (extracellular)
   Genes: CERS4

6096. (No1) (HMR_0750No1)
   pmet_HMR_0750 [cytosol] + 0.00469219 prot_Q9HA82 [extracellular] -> CoA [cytosol] + dihydroceramide pool [cytosol]
   Genes: CERS4

6097. (No1) (HMR_0758No1)
   0.00469219 prot_Q9HA82 [extracellular] + pmet_HMR_0758 [cytosol] -> acyl-CoA-LD-SM pool [cytosol] + sphingosine [cytosol]
   Genes: CERS4

6098. draw_prot_Q9HAB8
   34.0049 prot_pool -> prot_Q9HAB8  (extracellular)
   Genes: PPCS

6099. draw_prot_Q9HAN9
   31.9321 prot_pool -> prot_Q9HAN9  (extracellular)
   Genes: NMNAT1

6100. draw_prot_Q9HAW8
   59.809 prot_pool -> prot_Q9HAW8  (extracellular)
   Genes: UGT1A10

6101. (No3) (HMR_7987No3)
   1.93992e-07 prot_Q9HAW8 [extracellular] + pmet_HMR_7987 [endoplasmic reticulum] -> 5alpha-dihydrotestosterone-glucuronide [endoplasmic reticulum] + UDP [endoplasmic reticulum]
   Genes: UGT1A10

6102. draw_prot_Q9HAZ1
   57.4914 prot_pool -> prot_Q9HAZ1  (extracellular)
   Genes: CLK4

6103. (No26) (HMR_7617No26)
   pmet_HMR_7617 [cytosol] + 5.29101e-05 prot_Q9HAZ1 [extracellular] -> tyrosine-phosphate [cytosol] + ADP [cytosol]
   Genes: CLK4

6104. (No101) (HMR_9577No101)
   5.29101e-05 prot_Q9HAZ1 [extracellular] + pmet_HMR_9577 [cytosol] -> ADP [cytosol] + phosphoprotein [cytosol]
   Genes: CLK4

6105. draw_prot_Q9HBF5
   9.02346 prot_pool -> prot_Q9HBF5  (extracellular)
   Genes: ST20

6106. (No2) (HMR_4710No2)
   pmet_HMR_4710 [cytosol] + 1.67508e-07 prot_Q9HBF5 [extracellular] -> 2-deoxy-D-ribose-5-phosphate [cytosol]
   Genes: ST20

6107. (reversible) (No2) (HMR_4710_REVNo2)
   1.67508e-07 prot_Q9HBF5 [extracellular] + pmet_HMR_4710_REV [cytosol] -> 2-deoxy-D-ribose-1-phosphate [cytosol]
   Genes: ST20

6108. draw_prot_Q9HBG4
   96.3848 prot_pool -> prot_Q9HBG4  (extracellular)
   Genes: ATP6V0A4

6109. (No42) (HMR_6916No42)
   pmet_HMR_6916 [mitochondria] + 1.16713e-06 prot_Q9HBG4 [extracellular] -> ATP [mitochondria] + 4 H+ [mitochondria] + H2O [mitochondria]
   Genes: ATP6V0A4

6110. draw_prot_Q9HBH9
   51.8745 prot_pool -> prot_Q9HBH9  (extracellular)
   Genes: MKNK2

6111. (No62) (HMR_9577No62)
   pmet_HMR_9577 [cytosol] + 1.73611 prot_Q9HBH9 [extracellular] -> ADP [cytosol] + phosphoprotein [cytosol]
   Genes: MKNK2

6112. draw_prot_Q9HBI6
   60.1453 prot_pool -> prot_Q9HBI6  (extracellular)
   Genes: CYP4F11

6113. (No1) (HMR_1126No1)
   pmet_HMR_1126 [cytosol] + 0.000606502 prot_Q9HBI6 [extracellular] -> 20-OH-LTB4 [cytosol] + H2O [cytosol] + NADP+ [cytosol]
   Genes: CYP4F11

6114. (No1) (HMR_1127No1)
   0.000606502 prot_Q9HBI6 [extracellular] + pmet_HMR_1127 [mitochondria] -> 20-OH-LTB4 [mitochondria] + H2O [mitochondria] + NADP+ [mitochondria]
   Genes: CYP4F11

6115. (No1) (HMR_1128No1)
   0.000606502 prot_Q9HBI6 [extracellular] + pmet_HMR_1128 [endoplasmic reticulum] -> 20-OH-LTB4 [endoplasmic reticulum] + H2O [endoplasmic reticulum] + NADP+ [endoplasmic reticulum]
   Genes: CYP4F11

6116. (No1) (HMR_1138No1)
   0.000606502 prot_Q9HBI6 [extracellular] + pmet_HMR_1138 [endoplasmic reticulum] -> 20-dihydroxy-LTB4 [endoplasmic reticulum] + H2O [endoplasmic reticulum] + NADP+ [endoplasmic reticulum]
   Genes: CYP4F11

6117. (No1) (HMR_1140No1)
   0.000606502 prot_Q9HBI6 [extracellular] + pmet_HMR_1140 [endoplasmic reticulum] -> 20-trihydroxy-LTB4 [endoplasmic reticulum] + H2O [endoplasmic reticulum] + NADP+ [endoplasmic reticulum]
   Genes: CYP4F11

6118. (No1) (HMR_1234No1)
   0.000606502 prot_Q9HBI6 [extracellular] + pmet_HMR_1234 [cytosol] -> 20-OH-10,11-dihydro-LTB4 [cytosol] + H2O [cytosol] + NADP+ [cytosol]
   Genes: CYP4F11

6119. (No1) (HMR_1236No1)
   0.000606502 prot_Q9HBI6 [extracellular] + pmet_HMR_1236 [cytosol] -> 10,11-dihydro-20-dihydroxy-LTB4 [cytosol] + H2O [cytosol] + NADP+ [cytosol]
   Genes: CYP4F11

6120. (No1) (HMR_1238No1)
   0.000606502 prot_Q9HBI6 [extracellular] + pmet_HMR_1238 [cytosol] -> 10,11-dihydro-20-trihydroxy-LTB4 [cytosol] + H2O [cytosol] + NADP+ [cytosol]
   Genes: CYP4F11

6121. (No8) (HMR_7940No8)
   0.000606502 prot_Q9HBI6 [extracellular] + pmet_HMR_7940 [endoplasmic reticulum] -> estrone [endoplasmic reticulum] + formate [endoplasmic reticulum] + 2 H2O [endoplasmic reticulum] + NADP+ [endoplasmic reticulum]
   Genes: CYP4F11

6122. (No8) (HMR_7941No8)
   0.000606502 prot_Q9HBI6 [extracellular] + pmet_HMR_7941 [endoplasmic reticulum] -> estradiol-17beta [endoplasmic reticulum] + formate [endoplasmic reticulum] + 2 H2O [endoplasmic reticulum] + NADP+ [endoplasmic reticulum]
   Genes: CYP4F11

6123. (No8) (HMR_6657No8)
   0.000606502 prot_Q9HBI6 [extracellular] + pmet_HMR_6657 [cytosol] -> 18-hydroxy-all-trans-retinoate [cytosol] + H2O [cytosol] + NADP+ [cytosol]
   Genes: CYP4F11

6124. (No8) (HMR_6658No8)
   0.000606502 prot_Q9HBI6 [extracellular] + pmet_HMR_6658 [endoplasmic reticulum] -> 18-hydroxy-all-trans-retinoate [endoplasmic reticulum] + H2O [endoplasmic reticulum] + NADP+ [endoplasmic reticulum]
   Genes: CYP4F11

6125. (No1) (HMR_6426No1)
   0.000606502 prot_Q9HBI6 [extracellular] + pmet_HMR_6426 [cytosol] -> 13-hydroxy-alpha-tocotrienol [cytosol] + H2O [cytosol] + NADP+ [cytosol]
   Genes: CYP4F11

6126. (No1) (HMR_6428No1)
   0.000606502 prot_Q9HBI6 [extracellular] + pmet_HMR_6428 [cytosol] -> 13-carboxy-alpha-tocotrienol [cytosol] + H+ [cytosol] + H2O [cytosol] + NADP+ [cytosol]
   Genes: CYP4F11

6127. (No1) (HMR_6441No1)
   0.000606502 prot_Q9HBI6 [extracellular] + pmet_HMR_6441 [cytosol] -> 13-hydroxy-gamma-tocotrienol [cytosol] + H2O [cytosol] + NADP+ [cytosol]
   Genes: CYP4F11

6128. (No1) (HMR_6443No1)
   0.000606502 prot_Q9HBI6 [extracellular] + pmet_HMR_6443 [cytosol] -> 13-carboxy-gamma-tocotrienol [cytosol] + H+ [cytosol] + H2O [cytosol] + NADP+ [cytosol]
   Genes: CYP4F11

6129. (No1) (HMR_6464No1)
   0.000606502 prot_Q9HBI6 [extracellular] + pmet_HMR_6464 [cytosol] -> 13-hydroxy-gamma-tocopherol [cytosol] + H2O [cytosol] + NADP+ [cytosol]
   Genes: CYP4F11

6130. (No1) (HMR_6466No1)
   0.000606502 prot_Q9HBI6 [extracellular] + pmet_HMR_6466 [cytosol] -> 13-carboxy-gamma-tocopherol [cytosol] + H+ [cytosol] + H2O [cytosol] + NADP+ [cytosol]
   Genes: CYP4F11

6131. draw_prot_Q9HBU6
   50.9678 prot_pool -> prot_Q9HBU6  (extracellular)
   Genes: ETNK1

6132. (No3) (HMR_0648No3)
   pmet_HMR_0648 [cytosol] + 1.73611 prot_Q9HBU6 [extracellular] -> ADP [cytosol] + ethanolamine-phosphate [cytosol]
   Genes: ETNK1

6133. draw_prot_Q9HC38
   34.7931 prot_pool -> prot_Q9HC38  (extracellular)
   Genes: GLOD4

6134. (No2) (HMR_3853No2)
   pmet_HMR_3853 [cytosol] + 2.45821e-07 prot_Q9HC38 [extracellular] -> (R)-S-lactoylglutathione [cytosol]
   Genes: GLOD4

6135. draw_prot_Q9HC98
   35.714 prot_pool -> prot_Q9HC98  (extracellular)
   Genes: NEK6

6136. (No119) (HMR_9577No119)
   pmet_HMR_9577 [cytosol] + 1.73611 prot_Q9HC98 [extracellular] -> ADP [cytosol] + phosphoprotein [cytosol]
   Genes: NEK6

6137. draw_prot_Q9HCC0
   61.3327 prot_pool -> prot_Q9HCC0  (extracellular)
   Genes: MCCC2

6138. (No2) (HMR_3773No2)
   pmet_HMR_3773 [mitochondria] + 6.94444e-05 prot_Q9HCC0 [extracellular] -> 3-methylglutaconyl-CoA [mitochondria] + ADP [mitochondria] + Pi [mitochondria]
   Genes: MCCC2

6139. draw_prot_Q9HCG7
   104.648 prot_pool -> prot_Q9HCG7  (extracellular)
   Genes: GBA2

6140. (No1) (HMR_0762No1)
   pmet_HMR_0762 [cytosol] + 7.93651e-06 prot_Q9HCG7 [extracellular] -> ceramide pool [cytosol] + glucose [cytosol]
   Genes: GBA2

6141. draw_prot_Q9HCK8
   290.517 prot_pool -> prot_Q9HCK8  (extracellular)
   Genes: CHD8

6142. (No33) (HMR_6916No33)
   pmet_HMR_6916 [mitochondria] + 8.16993e-06 prot_Q9HCK8 [extracellular] -> ATP [mitochondria] + 4 H+ [mitochondria] + H2O [mitochondria]
   Genes: CHD8

6143. draw_prot_Q9HCL2
   93.7939 prot_pool -> prot_Q9HCL2  (extracellular)
   Genes: GPAM

6144. (No1) (HMR_0486No1)
   pmet_HMR_0486 [cytosol] + 0.0030259 prot_Q9HCL2 [extracellular] -> 1-acylglycerol-3P-laur [cytosol] + CoA [cytosol]
   Genes: GPAM

6145. (No1) (HMR_0487No1)
   0.0030259 prot_Q9HCL2 [extracellular] + pmet_HMR_0487 [cytosol] -> 1-acylglycerol-3P-tridec [cytosol] + CoA [cytosol]
   Genes: GPAM

6146. (No1) (HMR_0488No1)
   0.0030259 prot_Q9HCL2 [extracellular] + pmet_HMR_0488 [cytosol] -> 1-acylglycerol-3P-myrist [cytosol] + CoA [cytosol]
   Genes: GPAM

6147. (No1) (HMR_0489No1)
   0.0030259 prot_Q9HCL2 [extracellular] + pmet_HMR_0489 [cytosol] -> 1-acylglycerol-3P-9-tetrade [cytosol] + CoA [cytosol]
   Genes: GPAM

6148. (No1) (HMR_0490No1)
   0.0030259 prot_Q9HCL2 [extracellular] + pmet_HMR_0490 [cytosol] -> 1-acylglycerol-3P-7-tetrade [cytosol] + CoA [cytosol]
   Genes: GPAM

6149. (No1) (HMR_0491No1)
   0.0030259 prot_Q9HCL2 [extracellular] + pmet_HMR_0491 [cytosol] -> 1-acylglycerol-3P-5-tetrade [cytosol] + CoA [cytosol]
   Genes: GPAM

6150. (No1) (HMR_0492No1)
   0.0030259 prot_Q9HCL2 [extracellular] + pmet_HMR_0492 [cytosol] -> 1-acylglycerol-3P-pentade [cytosol] + CoA [cytosol]
   Genes: GPAM

6151. (No1) (HMR_0493No1)
   0.0030259 prot_Q9HCL2 [extracellular] + pmet_HMR_0493 [cytosol] -> 1-acylglycerol-3P-palm [cytosol] + CoA [cytosol]
   Genes: GPAM

6152. (No1) (HMR_0494No1)
   0.0030259 prot_Q9HCL2 [extracellular] + pmet_HMR_0494 [cytosol] -> 1-acylglycerol-3P-palmn [cytosol] + CoA [cytosol]
   Genes: GPAM

6153. (No1) (HMR_0495No1)
   0.0030259 prot_Q9HCL2 [extracellular] + pmet_HMR_0495 [cytosol] -> 1-acylglycerol-3P-7-hexade [cytosol] + CoA [cytosol]
   Genes: GPAM

6154. (No1) (HMR_0496No1)
   0.0030259 prot_Q9HCL2 [extracellular] + pmet_HMR_0496 [cytosol] -> 1-acylglycerol-3P-heptade [cytosol] + CoA [cytosol]
   Genes: GPAM

6155. (No1) (HMR_0497No1)
   0.0030259 prot_Q9HCL2 [extracellular] + pmet_HMR_0497 [cytosol] -> 1-acylglycerol-3P-10-heptade [cytosol] + CoA [cytosol]
   Genes: GPAM

6156. (No1) (HMR_0498No1)
   0.0030259 prot_Q9HCL2 [extracellular] + pmet_HMR_0498 [cytosol] -> 1-acylglycerol-3P-9-heptade [cytosol] + CoA [cytosol]
   Genes: GPAM

6157. (No1) (HMR_0499No1)
   0.0030259 prot_Q9HCL2 [extracellular] + pmet_HMR_0499 [cytosol] -> 1-acylglycerol-3P-stea [cytosol] + CoA [cytosol]
   Genes: GPAM

6158. (No1) (HMR_0500No1)
   0.0030259 prot_Q9HCL2 [extracellular] + pmet_HMR_0500 [cytosol] -> 1-acylglycerol-3P-13-octade [cytosol] + CoA [cytosol]
   Genes: GPAM

6159. (No1) (HMR_0501No1)
   0.0030259 prot_Q9HCL2 [extracellular] + pmet_HMR_0501 [cytosol] -> 1-acylglycerol-3P-cis-vac [cytosol] + CoA [cytosol]
   Genes: GPAM

6160. (No1) (HMR_0502No1)
   0.0030259 prot_Q9HCL2 [extracellular] + pmet_HMR_0502 [cytosol] -> 1-acylglycerol-3P-ol [cytosol] + CoA [cytosol]
   Genes: GPAM

6161. (No1) (HMR_0503No1)
   0.0030259 prot_Q9HCL2 [extracellular] + pmet_HMR_0503 [cytosol] -> 1-acylglycerol-3P-9-octade [cytosol] + CoA [cytosol]
   Genes: GPAM

6162. (No1) (HMR_0504No1)
   0.0030259 prot_Q9HCL2 [extracellular] + pmet_HMR_0504 [cytosol] -> 1-acylglycerol-3P-7-octade [cytosol] + CoA [cytosol]
   Genes: GPAM

6163. (No1) (HMR_0505No1)
   0.0030259 prot_Q9HCL2 [extracellular] + pmet_HMR_0505 [cytosol] -> 1-acylglycerol-3P-6,9-octa [cytosol] + CoA [cytosol]
   Genes: GPAM

6164. (No1) (HMR_0506No1)
   0.0030259 prot_Q9HCL2 [extracellular] + pmet_HMR_0506 [cytosol] -> 1-acylglycerol-3P-nanode [cytosol] + CoA [cytosol]
   Genes: GPAM

6165. (No1) (HMR_0507No1)
   0.0030259 prot_Q9HCL2 [extracellular] + pmet_HMR_0507 [cytosol] -> 1-acylglycerol-3P-eico [cytosol] + CoA [cytosol]
   Genes: GPAM

6166. (No1) (HMR_0508No1)
   0.0030259 prot_Q9HCL2 [extracellular] + pmet_HMR_0508 [cytosol] -> 1-acylglycerol-3P-13-eicose [cytosol] + CoA [cytosol]
   Genes: GPAM

6167. (No1) (HMR_0509No1)
   0.0030259 prot_Q9HCL2 [extracellular] + pmet_HMR_0509 [cytosol] -> 1-acylglycerol-3P-11-eico [cytosol] + CoA [cytosol]
   Genes: GPAM

6168. (No1) (HMR_0510No1)
   0.0030259 prot_Q9HCL2 [extracellular] + pmet_HMR_0510 [cytosol] -> 1-acylglycerol-3P-9-eicose [cytosol] + CoA [cytosol]
   Genes: GPAM

6169. (No1) (HMR_0511No1)
   0.0030259 prot_Q9HCL2 [extracellular] + pmet_HMR_0511 [cytosol] -> 1-acylglycerol-3P-8,11-eico [cytosol] + CoA [cytosol]
   Genes: GPAM

6170. (No1) (HMR_0512No1)
   0.0030259 prot_Q9HCL2 [extracellular] + pmet_HMR_0512 [cytosol] -> 1-acylglycerol-3P-5,8,11-eico [cytosol] + CoA [cytosol]
   Genes: GPAM

6171. (No1) (HMR_0513No1)
   0.0030259 prot_Q9HCL2 [extracellular] + pmet_HMR_0513 [cytosol] -> 1-acylglycerol-3P-heneico [cytosol] + CoA [cytosol]
   Genes: GPAM

6172. (No1) (HMR_0514No1)
   0.0030259 prot_Q9HCL2 [extracellular] + pmet_HMR_0514 [cytosol] -> 1-acylglycerol-3P-docosa [cytosol] + CoA [cytosol]
   Genes: GPAM

6173. (No1) (HMR_0515No1)
   0.0030259 prot_Q9HCL2 [extracellular] + pmet_HMR_0515 [cytosol] -> 1-acylglycerol-3P-13-docose [cytosol] + CoA [cytosol]
   Genes: GPAM

6174. (No1) (HMR_0516No1)
   0.0030259 prot_Q9HCL2 [extracellular] + pmet_HMR_0516 [cytosol] -> 1-acylglycerol-3P-11-docose [cytosol] + CoA [cytosol]
   Genes: GPAM

6175. (No1) (HMR_0517No1)
   0.0030259 prot_Q9HCL2 [extracellular] + pmet_HMR_0517 [cytosol] -> 1-acylglycerol-3P-trico [cytosol] + CoA [cytosol]
   Genes: GPAM

6176. (No1) (HMR_0518No1)
   0.0030259 prot_Q9HCL2 [extracellular] + pmet_HMR_0518 [cytosol] -> 1-acylglycerol-3P-tetraco [cytosol] + CoA [cytosol]
   Genes: GPAM

6177. (No1) (HMR_0519No1)
   0.0030259 prot_Q9HCL2 [extracellular] + pmet_HMR_0519 [cytosol] -> 1-acylglycerol-3P-15-tetra [cytosol] + CoA [cytosol]
   Genes: GPAM

6178. (No1) (HMR_0520No1)
   0.0030259 prot_Q9HCL2 [extracellular] + pmet_HMR_0520 [cytosol] -> 1-acylglycerol-3P-hexacosa [cytosol] + CoA [cytosol]
   Genes: GPAM

6179. (No1) (HMR_0521No1)
   0.0030259 prot_Q9HCL2 [extracellular] + pmet_HMR_0521 [cytosol] -> 1-acylglycerol-3P-hexecose [cytosol] + CoA [cytosol]
   Genes: GPAM

6180. (No1) (HMR_0522No1)
   0.0030259 prot_Q9HCL2 [extracellular] + pmet_HMR_0522 [cytosol] -> 1-acylglycerol-3P-linolen [cytosol] + CoA [cytosol]
   Genes: GPAM

6181. (No1) (HMR_0523No1)
   0.0030259 prot_Q9HCL2 [extracellular] + pmet_HMR_0523 [cytosol] -> 1-acylglycerol-3P-6,9,12,15-octa [cytosol] + CoA [cytosol]
   Genes: GPAM

6182. (No1) (HMR_0524No1)
   0.0030259 prot_Q9HCL2 [extracellular] + pmet_HMR_0524 [cytosol] -> 1-acylglycerol-3P-8,11,14,17-eico [cytosol] + CoA [cytosol]
   Genes: GPAM

6183. (No1) (HMR_0525No1)
   0.0030259 prot_Q9HCL2 [extracellular] + pmet_HMR_0525 [cytosol] -> 1-acylglycerol-3P-5,8,11,14,17-eico [cytosol] + CoA [cytosol]
   Genes: GPAM

6184. (No1) (HMR_0526No1)
   0.0030259 prot_Q9HCL2 [extracellular] + pmet_HMR_0526 [cytosol] -> 1-acylglycerol-3P-7,10,13,16,19-docosa [cytosol] + CoA [cytosol]
   Genes: GPAM

6185. (No1) (HMR_0527No1)
   0.0030259 prot_Q9HCL2 [extracellular] + pmet_HMR_0527 [cytosol] -> 1-acylglycerol-3P-9,12,15,18,21-tetra [cytosol] + CoA [cytosol]
   Genes: GPAM

6186. (No1) (HMR_0528No1)
   0.0030259 prot_Q9HCL2 [extracellular] + pmet_HMR_0528 [cytosol] -> 1-acylglycerol-3P-6,9,12,15,18,21-tetra [cytosol] + CoA [cytosol]
   Genes: GPAM

6187. (No1) (HMR_0529No1)
   0.0030259 prot_Q9HCL2 [extracellular] + pmet_HMR_0529 [cytosol] -> 1-acylglycerol-3P-4,7,10,13,16,19-doco [cytosol] + CoA [cytosol]
   Genes: GPAM

6188. (No1) (HMR_0530No1)
   0.0030259 prot_Q9HCL2 [extracellular] + pmet_HMR_0530 [cytosol] -> 1-acylglycerol-3P-11,14,17-eico [cytosol] + CoA [cytosol]
   Genes: GPAM

6189. (No1) (HMR_0531No1)
   0.0030259 prot_Q9HCL2 [extracellular] + pmet_HMR_0531 [cytosol] -> 1-acylglycerol-3P-13,16,19-doco [cytosol] + CoA [cytosol]
   Genes: GPAM

6190. (No1) (HMR_0532No1)
   0.0030259 prot_Q9HCL2 [extracellular] + pmet_HMR_0532 [cytosol] -> 1-acylglycerol-3P-10,13,16,19-doco [cytosol] + CoA [cytosol]
   Genes: GPAM

6191. (No1) (HMR_0533No1)
   0.0030259 prot_Q9HCL2 [extracellular] + pmet_HMR_0533 [cytosol] -> 1-acylglycerol-3P-12,15,18,21-tetra [cytosol] + CoA [cytosol]
   Genes: GPAM

6192. (No1) (HMR_0534No1)
   0.0030259 prot_Q9HCL2 [extracellular] + pmet_HMR_0534 [cytosol] -> 1-acylglycerol-3P-lin [cytosol] + CoA [cytosol]
   Genes: GPAM

6193. (No1) (HMR_0535No1)
   0.0030259 prot_Q9HCL2 [extracellular] + pmet_HMR_0535 [cytosol] -> 1-acylglycerol-3P-gamma-lin [cytosol] + CoA [cytosol]
   Genes: GPAM

6194. draw_prot_Q9HCP0
   48.5108 prot_pool -> prot_Q9HCP0  (extracellular)
   Genes: CSNK1G1

6195. (No232) (HMR_9577No232)
   pmet_HMR_9577 [cytosol] + 1.73611 prot_Q9HCP0 [extracellular] -> ADP [cytosol] + phosphoprotein [cytosol]
   Genes: CSNK1G1

6196. draw_prot_Q9HCU8
   12.4331 prot_pool -> prot_Q9HCU8  (extracellular)
   Genes: POLD4

6197. (No21) (HMR_7160No21)
   pmet_HMR_7160 [cytosol] + 0.00677507 prot_Q9HCU8 [extracellular] -> DNA [cytosol] + PPi [cytosol]
   Genes: POLD4

6198. draw_prot_Q9NNW7
   56.5061 prot_pool -> prot_Q9NNW7  (extracellular)
   Genes: TXNRD2

6199. (No1) (HMR_3931No1)
   pmet_HMR_3931 [cytosol] + 8.34168e-06 prot_Q9NNW7 [extracellular] -> NADP+ [cytosol] + thioredoxin [cytosol]
   Genes: TXNRD2

6200. (No1) (HMR_8482No1)
   8.34168e-06 prot_Q9NNW7 [extracellular] + pmet_HMR_8482 [mitochondria] -> NADP+ [mitochondria] + thioredoxin [mitochondria]
   Genes: TXNRD2

6201. (No1) (HMR_3995No1)
   8.34168e-06 prot_Q9NNW7 [extracellular] + pmet_HMR_3995 [cytosol] -> 2 cysteine [cytosol] + NADP+ [cytosol]
   Genes: TXNRD2

6202. (reversible) (No1) (HMR_3995_REVNo1)
   5.96474e-06 prot_Q9NNW7 [extracellular] + pmet_HMR_3995_REV [cytosol] -> cystine [cytosol] + H+ [cytosol] + NADPH [cytosol]
   Genes: TXNRD2

6203. draw_prot_Q9NP77
   22.5742 prot_pool -> prot_Q9NP77  (extracellular)
   Genes: SSU72

6204. (No44) (HMR_9578No44)
   pmet_HMR_9578 [cytosol] + 1.63399e-06 prot_Q9NP77 [extracellular] -> [protein] [cytosol] + Pi [cytosol]
   Genes: SSU72

6205. draw_prot_Q9NP80
   88.476 prot_pool -> prot_Q9NP80  (extracellular)
   Genes: PNPLA8

6206. (No6) (HMR_0645No6)
   pmet_HMR_0645 [cytosol] + 4.69616e-06 prot_Q9NP80 [extracellular] -> fatty acid-LD-PE pool [cytosol] + sn-glycerol-3-PE [cytosol]
   Genes: PNPLA8

6207. draw_prot_Q9NP87
   54.8152 prot_pool -> prot_Q9NP87  (extracellular)
   Genes: POLM

6208. (No15) (HMR_7160No15)
   pmet_HMR_7160 [cytosol] + 0.00677507 prot_Q9NP87 [extracellular] -> DNA [cytosol] + PPi [cytosol]
   Genes: POLM

6209. draw_prot_Q9NPB1
   25.8616 prot_pool -> prot_Q9NPB1  (extracellular)
   Genes: NT5M

6210. (No7) (HMR_4010No7)
   pmet_HMR_4010 [cytosol] + 5.55556e-06 prot_Q9NPB1 [extracellular] -> adenosine [cytosol] + Pi [cytosol]
   Genes: NT5M

6211. (No7) (HMR_4081No7)
   5.55556e-06 prot_Q9NPB1 + pmet_HMR_4081 -> adenosine + Pi  (extracellular)
   Genes: NT5M

6212. (No7) (HMR_4082No7)
   5.55556e-06 prot_Q9NPB1 [extracellular] + pmet_HMR_4082 [mitochondria] -> adenosine [mitochondria] + Pi [mitochondria]
   Genes: NT5M

6213. (No7) (HMR_4417No7)
   2.86074e-07 prot_Q9NPB1 [extracellular] + pmet_HMR_4417 [cytosol] -> inosine [cytosol] + Pi [cytosol]
   Genes: NT5M

6214. (No7) (HMR_4449No7)
   2.86074e-07 prot_Q9NPB1 [extracellular] + pmet_HMR_4449 [cytosol] -> guanosine [cytosol] + Pi [cytosol]
   Genes: NT5M

6215. (No7) (HMR_4450No7)
   2.86074e-07 prot_Q9NPB1 + pmet_HMR_4450 -> guanosine + Pi  (extracellular)
   Genes: NT5M

6216. (No7) (HMR_4602No7)
   2.86074e-07 prot_Q9NPB1 [extracellular] + pmet_HMR_4602 [cytosol] -> deoxyguanosine [cytosol] + Pi [cytosol]
   Genes: NT5M

6217. (No7) (HMR_4632No7)
   2.86074e-07 prot_Q9NPB1 [extracellular] + pmet_HMR_4632 [cytosol] -> deoxyadenosine [cytosol] + Pi [cytosol]
   Genes: NT5M

6218. (No7) (HMR_4056No7)
   4.56871e-05 prot_Q9NPB1 [extracellular] + pmet_HMR_4056 [cytosol] -> Pi [cytosol] + thymidine [cytosol]
   Genes: NT5M

6219. (No7) (HMR_4177No7)
   2.86074e-07 prot_Q9NPB1 [extracellular] + pmet_HMR_4177 [cytosol] -> cytidine [cytosol] + Pi [cytosol]
   Genes: NT5M

6220. (No7) (HMR_4179No7)
   2.86074e-07 prot_Q9NPB1 + pmet_HMR_4179 -> cytidine + Pi  (extracellular)
   Genes: NT5M

6221. (No7) (HMR_4484No7)
   4.56871e-05 prot_Q9NPB1 [extracellular] + pmet_HMR_4484 [mitochondria] -> Pi [mitochondria] + thymidine [mitochondria]
   Genes: NT5M

6222. (No7) (HMR_4510No7)
   2.86074e-07 prot_Q9NPB1 [extracellular] + pmet_HMR_4510 [cytosol] -> deoxycytidine [cytosol] + Pi [cytosol]
   Genes: NT5M

6223. (No2) (HMR_4642No2)
   2.86074e-07 prot_Q9NPB1 [extracellular] + pmet_HMR_4642 [cytosol] -> deoxyuridine [cytosol] + Pi [cytosol]
   Genes: NT5M

6224. (No2) (HMR_6626No2)
   2.86074e-07 prot_Q9NPB1 [extracellular] + pmet_HMR_6626 [mitochondria] -> deoxyuridine [mitochondria] + Pi [mitochondria]
   Genes: NT5M

6225. (No7) (HMR_4252No7)
   2.86074e-07 prot_Q9NPB1 [extracellular] + pmet_HMR_4252 [cytosol] -> nicotinate D-ribonucleoside [cytosol] + Pi [cytosol]
   Genes: NT5M

6226. (No7) (HMR_4264No7)
   2.86074e-07 prot_Q9NPB1 [extracellular] + pmet_HMR_4264 [cytosol] -> nicotinamide ribonucleoside [cytosol] + Pi [cytosol]
   Genes: NT5M

6227. (No20) (HMR_6545No20)
   2.86074e-07 prot_Q9NPB1 [extracellular] + pmet_HMR_6545 [cytosol] -> 1-phosphatidyl-1D-myo-inositol-3-phosphate [cytosol] + Pi [cytosol]
   Genes: NT5M

6228. (No20) (HMR_6547No20)
   2.86074e-07 prot_Q9NPB1 [extracellular] + pmet_HMR_6547 [cytosol] -> PI pool [cytosol] + Pi [cytosol]
   Genes: NT5M

6229. (No20) (HMR_6557No20)
   2.86074e-07 prot_Q9NPB1 [extracellular] + pmet_HMR_6557 [cytosol] -> 1-phosphatidyl-1D-myo-inositol-3,4-bisphosphate [cytosol] + Pi [cytosol]
   Genes: NT5M

6230. (No20) (HMR_6591No20)
   2.86074e-07 prot_Q9NPB1 [extracellular] + pmet_HMR_6591 [cytosol] -> 1-phosphatidyl-1D-myo-inositol-5-phosphate [cytosol] + Pi [cytosol]
   Genes: NT5M

6231. draw_prot_Q9NPB8
   76.0341 prot_pool -> prot_Q9NPB8  (extracellular)
   Genes: GPCPD1

6232. draw_prot_Q9NPC4
   40.4989 prot_pool -> prot_Q9NPC4  (extracellular)
   Genes: A4GALT

6233. draw_prot_Q9NPH0
   48.854 prot_pool -> prot_Q9NPH0  (extracellular)
   Genes: ACP6

6234. (No4) (HMR_4270No4)
   pmet_HMR_4270 [cytosol] + 1.15741e-06 prot_Q9NPH0 [extracellular] -> NAD+ [cytosol] + Pi [cytosol]
   Genes: ACP6

6235. (No4) (HMR_6507No4)
   1.15741e-06 prot_Q9NPH0 [extracellular] + pmet_HMR_6507 [cytosol] -> Pi [cytosol] + riboflavin [cytosol]
   Genes: ACP6

6236. (No6) (HMR_9569No6)
   1.15741e-06 prot_Q9NPH0 + pmet_HMR_9569 -> Pi + PNP  (extracellular)
   Genes: ACP6

6237. draw_prot_Q9NPH2
   61.0673 prot_pool -> prot_Q9NPH2  (extracellular)
   Genes: ISYNA1

6238. draw_prot_Q9NQ66
   138.565 prot_pool -> prot_Q9NQ66  (extracellular)
   Genes: ENSG00000182621

6239. (No8) (HMR_6559No8)
   pmet_HMR_6559 [cytosol] + 3.20513e-07 prot_Q9NQ66 [extracellular] -> 1,2-diacylglycerol-LD-TAG pool [cytosol] + D-myo-inositol-1,4,5-trisphosphate [cytosol]
   Genes: ENSG00000182621

6240. (No8) (HMR_8822No8)
   3.20513e-07 prot_Q9NQ66 [extracellular] + pmet_HMR_8822 [cytosol] -> 1,2-diacylglycerol-LD-TAG pool [cytosol] + 1D-myo-inositol-1,4-bisphosphate [cytosol]
   Genes: ENSG00000182621

6241. (No8) (HMR_8832No8)
   3.20513e-07 prot_Q9NQ66 [extracellular] + pmet_HMR_8832 [cytosol] -> 1,2-diacylglycerol-LD-TAG pool [cytosol] + inositol-1-phosphate [cytosol]
   Genes: ENSG00000182621

6242. draw_prot_Q9NQ88
   30.0622 prot_pool -> prot_Q9NQ88  (extracellular)
   Genes: TIGAR

6243. (No1) (HMR_4706No1)
   pmet_HMR_4706 [cytosol] + 0.00277778 prot_Q9NQ88 [extracellular] -> fructose-6-phosphate [cytosol] + Pi [cytosol]
   Genes: TIGAR

6244. draw_prot_Q9NQR1
   42.8895 prot_pool -> prot_Q9NQR1  (extracellular)
   Genes: KMT5A

6245. (No22) (HMR_6975No22)
   pmet_HMR_6975 [cytosol] + 3.15657e-06 prot_Q9NQR1 [extracellular] -> N6-methyl-L-lysine [cytosol] + SAH [cytosol]
   Genes: KMT5A

6246. (No22) (HMR_6976No22)
   3.15657e-06 prot_Q9NQR1 [extracellular] + pmet_HMR_6976 [cytosol] -> N6,N6-dimethyl-L-lysine [cytosol] + SAH [cytosol]
   Genes: KMT5A

6247. (No22) (HMR_6977No22)
   3.15657e-06 prot_Q9NQR1 [extracellular] + pmet_HMR_6977 [cytosol] -> N6,N6,N6-trimethyl-L-lysine [cytosol] + SAH [cytosol]
   Genes: KMT5A

6248. draw_prot_Q9NQR4
   30.6077 prot_pool -> prot_Q9NQR4  (extracellular)
   Genes: NIT2

6249. draw_prot_Q9NR19
   78.5788 prot_pool -> prot_Q9NR19  (extracellular)
   Genes: ACSS2

6250. (No2) (HMR_0153No2)
   2.95508e-08 prot_Q9NR19 [extracellular] + pmet_HMR_0153 [cytosol] -> ATP [cytosol] + CoA [cytosol] + propanoate [cytosol]
   Genes: ACSS2

6251. (No2) (HMR_3797No2)
   2.95508e-08 prot_Q9NR19 [extracellular] + pmet_HMR_3797 [mitochondria] -> ATP [mitochondria] + CoA [mitochondria] + propanoate [mitochondria]
   Genes: ACSS2

6252. (No2) (HMR_4331No2)
   2.95508e-08 prot_Q9NR19 [extracellular] + pmet_HMR_4331 [cytosol] -> CoA [cytosol] + propinol adenylate [cytosol]
   Genes: ACSS2

6253. (No2) (HMR_4459No2)
   2.76121e-06 prot_Q9NR19 [extracellular] + pmet_HMR_4459 [cytosol] -> PPi [cytosol] + propinol adenylate [cytosol]
   Genes: ACSS2

6254. (No2) (HMR_4460No2)
   2.76121e-06 prot_Q9NR19 [extracellular] + pmet_HMR_4460 [mitochondria] -> PPi [mitochondria] + propinol adenylate [mitochondria]
   Genes: ACSS2

6255. (No2) (HMR_3796No2)
   2.95508e-08 prot_Q9NR19 [extracellular] + pmet_HMR_3796 [mitochondria] -> CoA [mitochondria] + propinol adenylate [mitochondria]
   Genes: ACSS2

6256. (reversible) (No2) (HMR_0153_REVNo2)
   1.91703e-06 prot_Q9NR19 [extracellular] + pmet_HMR_0153_REV [cytosol] -> AMP [cytosol] + PPi [cytosol] + propanoyl-CoA [cytosol]
   Genes: ACSS2

6257. (reversible) (No2) (HMR_3797_REVNo2)
   1.91703e-06 prot_Q9NR19 [extracellular] + pmet_HMR_3797_REV [mitochondria] -> AMP [mitochondria] + PPi [mitochondria] + propanoyl-CoA [mitochondria]
   Genes: ACSS2

6258. (reversible) (No2) (HMR_4331_REVNo2)
   1.91703e-06 prot_Q9NR19 [extracellular] + pmet_HMR_4331_REV [cytosol] -> AMP [cytosol] + propanoyl-CoA [cytosol]
   Genes: ACSS2

6259. (reversible) (No2) (HMR_4459_REVNo2)
   2.95508e-08 prot_Q9NR19 [extracellular] + pmet_HMR_4459_REV [cytosol] -> ATP [cytosol] + propanoate [cytosol]
   Genes: ACSS2

6260. (reversible) (No2) (HMR_4460_REVNo2)
   2.95508e-08 prot_Q9NR19 [extracellular] + pmet_HMR_4460_REV [mitochondria] -> ATP [mitochondria] + propanoate [mitochondria]
   Genes: ACSS2

6261. (reversible) (No2) (HMR_3796_REVNo2)
   1.91703e-06 prot_Q9NR19 [extracellular] + pmet_HMR_3796_REV [mitochondria] -> AMP [mitochondria] + propanoyl-CoA [mitochondria]
   Genes: ACSS2

6262. draw_prot_Q9NR20
   59.6078 prot_pool -> prot_Q9NR20  (extracellular)
   Genes: DYRK4

6263. (No2) (HMR_7617No2)
   pmet_HMR_7617 [cytosol] + 5.29101e-05 prot_Q9NR20 [extracellular] -> tyrosine-phosphate [cytosol] + ADP [cytosol]
   Genes: DYRK4

6264. (No9) (HMR_9577No9)
   5.29101e-05 prot_Q9NR20 [extracellular] + pmet_HMR_9577 [cytosol] -> ADP [cytosol] + phosphoprotein [cytosol]
   Genes: DYRK4

6265. draw_prot_Q9NR30
   87.3433 prot_pool -> prot_Q9NR30  (extracellular)
   Genes: DDX21

6266. (No111) (HMR_6916No111)
   pmet_HMR_6916 [mitochondria] + 1.25125e-05 prot_Q9NR30 [extracellular] -> ATP [mitochondria] + 4 H+ [mitochondria] + H2O [mitochondria]
   Genes: DDX21

6267. draw_prot_Q9NR33
   12.2087 prot_pool -> prot_Q9NR33  (extracellular)
   Genes: POLE4

6268. (No13) (HMR_7160No13)
   pmet_HMR_7160 [cytosol] + 0.00677507 prot_Q9NR33 [extracellular] -> DNA [cytosol] + PPi [cytosol]
   Genes: POLE4

6269. draw_prot_Q9NR45
   40.3071 prot_pool -> prot_Q9NR45  (extracellular)
   Genes: NANS

6270. draw_prot_Q9NR48
   332.788 prot_pool -> prot_Q9NR48  (extracellular)
   Genes: ASH1L

6271. (No8) (HMR_6975No8)
   pmet_HMR_6975 [cytosol] + 0.0455373 prot_Q9NR48 [extracellular] -> N6-methyl-L-lysine [cytosol] + SAH [cytosol]
   Genes: ASH1L

6272. (No8) (HMR_6976No8)
   0.0455373 prot_Q9NR48 [extracellular] + pmet_HMR_6976 [cytosol] -> N6,N6-dimethyl-L-lysine [cytosol] + SAH [cytosol]
   Genes: ASH1L

6273. (No8) (HMR_6977No8)
   0.0455373 prot_Q9NR48 [extracellular] + pmet_HMR_6977 [cytosol] -> N6,N6,N6-trimethyl-L-lysine [cytosol] + SAH [cytosol]
   Genes: ASH1L

6274. draw_prot_Q9NR63
   57.5121 prot_pool -> prot_Q9NR63  (extracellular)
   Genes: CYP26B1

6275. draw_prot_Q9NR71
   85.515 prot_pool -> prot_Q9NR71  (extracellular)
   Genes: ASAH2

6276. (No4) (HMR_0753No4)
   pmet_HMR_0753 [cytosol] + 3.04664e-05 prot_Q9NR71 [extracellular] -> fatty acid-LD-SM pool [cytosol] + sphinganine [cytosol]
   Genes: ASAH2

6277. (reversible) (No4) (HMR_0753_REVNo4)
   3.04664e-05 prot_Q9NR71 [extracellular] + pmet_HMR_0753_REV [cytosol] -> dihydroceramide pool [cytosol] + H2O [cytosol]
   Genes: ASAH2

6278. draw_prot_Q9NRA0
   69.2171 prot_pool -> prot_Q9NRA0  (extracellular)
   Genes: SPHK2

6279. (No1) (HMR_0744No1)
   pmet_HMR_0744 [cytosol] + 0.00650533 prot_Q9NRA0 [extracellular] -> ADP [cytosol] + sphinganine-1-phosphate [cytosol]
   Genes: SPHK2

6280. (No1) (HMR_0773No1)
   0.00650533 prot_Q9NRA0 [extracellular] + pmet_HMR_0773 [cytosol] -> ADP [cytosol] + sphingosine-1-phosphate [cytosol]
   Genes: SPHK2

6281. draw_prot_Q9NRC8
   44.8981 prot_pool -> prot_Q9NRC8  (extracellular)
   Genes: SIRT7

6282. (No13) (HMR_5336No13)
   pmet_HMR_5336 [cytosol] + 1.66135e-07 prot_Q9NRC8 [extracellular] -> glutamate [cytosol] + glycine [cytosol] + S-[2-carboxy-1-(1H-imidazol-4-yl)ethyl]-L-cysteine [cytosol]
   Genes: SIRT7

6283. (No13) (HMR_5339No13)
   1.66135e-07 prot_Q9NRC8 [extracellular] + pmet_HMR_5339 [cytosol] -> acetate [cytosol] + S-[2-carboxy-1-(1H-imidazol-4-yl)ethyl]-L-cysteine [cytosol]
   Genes: SIRT7

6284. (reversible) (No13) (HMR_5336_REVNo13)
   1.66135e-07 prot_Q9NRC8 [extracellular] + pmet_HMR_5336_REV [cytosol] -> 2 H+ [cytosol] + H2O [cytosol] + S-[2-carboxy-1-(1H-imidazol-4-yl)ethyl]glutathione [cytosol]
   Genes: SIRT7

6285. (reversible) (No13) (HMR_5339_REVNo13)
   5.86029e-06 prot_Q9NRC8 [extracellular] + pmet_HMR_5339_REV [cytosol] -> H2O [cytosol] + N-acetyl-S-[2-carboxy-1-(1H-imidazol-4-yl)ethyl]-L-cysteine [cytosol]
   Genes: SIRT7

6286. draw_prot_Q9NRF8
   65.6769 prot_pool -> prot_Q9NRF8  (extracellular)
   Genes: CTPS2

6287. (No1) (HMR_4032No1)
   pmet_HMR_4032 [cytosol] + 1.98413e-05 prot_Q9NRF8 [extracellular] -> ADP [cytosol] + CTP [cytosol] + Pi [cytosol]
   Genes: CTPS2

6288. (No1) (HMR_4194No1)
   1.98413e-05 prot_Q9NRF8 [extracellular] + pmet_HMR_4194 [cytosol] -> ADP [cytosol] + CTP [cytosol] + glutamate [cytosol] + Pi [cytosol]
   Genes: CTPS2

6289. draw_prot_Q9NRF9
   16.8594 prot_pool -> prot_Q9NRF9  (extracellular)
   Genes: POLE3

6290. (No18) (HMR_7160No18)
   pmet_HMR_7160 [cytosol] + 0.00677507 prot_Q9NRF9 [extracellular] -> DNA [cytosol] + PPi [cytosol]
   Genes: POLE3

6291. draw_prot_Q9NRH2
   84.2756 prot_pool -> prot_Q9NRH2  (extracellular)
   Genes: SNRK

6292. (No213) (HMR_9577No213)
   pmet_HMR_9577 [cytosol] + 1.73611 prot_Q9NRH2 [extracellular] -> ADP [cytosol] + phosphoprotein [cytosol]
   Genes: SNRK

6293. draw_prot_Q9NRM7
   120.135 prot_pool -> prot_Q9NRM7  (extracellular)
   Genes: LATS2

6294. (No185) (HMR_9577No185)
   pmet_HMR_9577 [cytosol] + 1.73611 prot_Q9NRM7 [extracellular] -> ADP [cytosol] + phosphoprotein [cytosol]
   Genes: LATS2

6295. draw_prot_Q9NRN7
   35.7756 prot_pool -> prot_Q9NRN7  (extracellular)
   Genes: AASDHPPT

6296. draw_prot_Q9NRP7
   143.995 prot_pool -> prot_Q9NRP7  (extracellular)
   Genes: STK36

6297. (No209) (HMR_9577No209)
   pmet_HMR_9577 [cytosol] + 1.73611 prot_Q9NRP7 [extracellular] -> ADP [cytosol] + phosphoprotein [cytosol]
   Genes: STK36

6298. draw_prot_Q9NRR6
   70.2051 prot_pool -> prot_Q9NRR6  (extracellular)
   Genes: INPP5E

6299. (No3) (HMR_6552No3)
   pmet_HMR_6552 [cytosol] + 0.000128156 prot_Q9NRR6 [extracellular] -> 1-phosphatidyl-1D-myo-inositol-4-phosphate [cytosol] + Pi [cytosol]
   Genes: INPP5E

6300. draw_prot_Q9NRW4
   20.9098 prot_pool -> prot_Q9NRW4  (extracellular)
   Genes: DUSP22

6301. (No22) (HMR_7618No22)
   pmet_HMR_7618 [cytosol] + 1.07666e-06 prot_Q9NRW4 [extracellular] -> L-tyrosine [cytosol] + Pi [cytosol]
   Genes: DUSP22

6302. (No20) (HMR_9578No20)
   1.07666e-06 prot_Q9NRW4 [extracellular] + pmet_HMR_9578 [cytosol] -> [protein] [cytosol] + Pi [cytosol]
   Genes: DUSP22

6303. draw_prot_Q9NRX3
   9.96567 prot_pool -> prot_Q9NRX3  (extracellular)
   Genes: COXFA4L2

6304. (No34) (HMR_6921No34)
   pmet_HMR_6921 [mitochondria] + 2.37417e-07 prot_Q9NRX3 [extracellular] -> 4 H+ [cytosol] + NAD+ [mitochondria] + ubiquinol [mitochondria]
   Genes: COXFA4L2

6305. draw_prot_Q9NRX4
   13.8324 prot_pool -> prot_Q9NRX4  (extracellular)
   Genes: PHPT1

6306. (No2) (HMR_6545No2)
   pmet_HMR_6545 [cytosol] + 1.54321e-05 prot_Q9NRX4 [extracellular] -> 1-phosphatidyl-1D-myo-inositol-3-phosphate [cytosol] + Pi [cytosol]
   Genes: PHPT1

6307. (No2) (HMR_6547No2)
   1.54321e-05 prot_Q9NRX4 [extracellular] + pmet_HMR_6547 [cytosol] -> PI pool [cytosol] + Pi [cytosol]
   Genes: PHPT1

6308. (No2) (HMR_6557No2)
   1.54321e-05 prot_Q9NRX4 [extracellular] + pmet_HMR_6557 [cytosol] -> 1-phosphatidyl-1D-myo-inositol-3,4-bisphosphate [cytosol] + Pi [cytosol]
   Genes: PHPT1

6309. (No2) (HMR_6591No2)
   1.54321e-05 prot_Q9NRX4 [extracellular] + pmet_HMR_6591 [cytosol] -> 1-phosphatidyl-1D-myo-inositol-5-phosphate [cytosol] + Pi [cytosol]
   Genes: PHPT1

6310. draw_prot_Q9NRZ7
   43.3804 prot_pool -> prot_Q9NRZ7  (extracellular)
   Genes: AGPAT3

6311. (No4) (HMR_0588No4)
   pmet_HMR_0588 [cytosol] + 1.41723e-07 prot_Q9NRZ7 [extracellular] -> CoA [cytosol] + phosphatidate-LD-TAG pool [cytosol]
   Genes: AGPAT3

6312. (No4) (HMR_0580No4)
   1.41723e-07 prot_Q9NRZ7 [extracellular] + pmet_HMR_0580 [mitochondria] -> CoA [mitochondria] + phosphatidate-CL pool [mitochondria]
   Genes: AGPAT3

6313. (No4) (HMR_0589No4)
   1.41723e-07 prot_Q9NRZ7 [extracellular] + pmet_HMR_0589 [cytosol] -> CoA [cytosol] + phosphatidate-LD-PC pool [cytosol]
   Genes: AGPAT3

6314. (No4) (HMR_0590No4)
   1.41723e-07 prot_Q9NRZ7 [extracellular] + pmet_HMR_0590 [cytosol] -> CoA [cytosol] + phosphatidate-LD-PE pool [cytosol]
   Genes: AGPAT3

6315. (No4) (HMR_0592No4)
   1.41723e-07 prot_Q9NRZ7 [extracellular] + pmet_HMR_0592 [cytosol] -> CoA [cytosol] + phosphatidate-LD-PI pool [cytosol]
   Genes: AGPAT3

6316. (No4) (HMR_0593No4)
   1.41723e-07 prot_Q9NRZ7 [extracellular] + pmet_HMR_0593 [cytosol] -> CoA [cytosol] + phosphatidate-LD-SM pool [cytosol]
   Genes: AGPAT3

6317. (No9) (HMR_0158No9)
   1.85185e-05 prot_Q9NRZ7 [extracellular] + pmet_HMR_0158 [mitochondria] -> butyryl-CoA [cytosol] + L-carnitine [mitochondria]
   Genes: AGPAT3

6318. (reversible) (No9) (HMR_0158_REVNo9)
   1.85185e-05 prot_Q9NRZ7 [extracellular] + pmet_HMR_0158_REV [cytosol] -> butyryl-CoA [mitochondria] + L-carnitine [cytosol]
   Genes: AGPAT3

6319. draw_prot_Q9NS84
   54.2661 prot_pool -> prot_Q9NS84  (extracellular)
   Genes: CHST7

6320. (No6) (HMR_6829No6)
   pmet_HMR_6829 [cytosol] + 1.07687 prot_Q9NS84 [extracellular] -> 3,3-diiodo-L-thyronine-4-O-sulfate [cytosol] + PAP [cytosol]
   Genes: CHST7

6321. draw_prot_Q9NSD9
   66.1149 prot_pool -> prot_Q9NSD9  (extracellular)
   Genes: FARSB

6322. (No1) (HMR_5145No1)
   pmet_HMR_5145 [cytosol] + 9.57854e-05 prot_Q9NSD9 [extracellular] -> AMP [cytosol] + L-phenylalanyl-tRNA(phe) [cytosol] + PPi [cytosol]
   Genes: FARSB

6323. draw_prot_Q9NSE4
   113.79 prot_pool -> prot_Q9NSE4  (extracellular)
   Genes: IARS2

6324. (No1) (HMR_5140No1)
   pmet_HMR_5140 [cytosol] + 2.67094e-06 prot_Q9NSE4 [extracellular] -> AMP [cytosol] + L-isoleucyl-tRNA(ile) [cytosol] + PPi [cytosol]
   Genes: IARS2

6325. draw_prot_Q9NSY1
   129.17 prot_pool -> prot_Q9NSY1  (extracellular)
   Genes: BMP2K

6326. (No161) (HMR_9577No161)
   pmet_HMR_9577 [cytosol] + 1.73611 prot_Q9NSY1 [extracellular] -> ADP [cytosol] + phosphoprotein [cytosol]
   Genes: BMP2K

6327. draw_prot_Q9NTG7
   43.5729 prot_pool -> prot_Q9NTG7  (extracellular)
   Genes: SIRT3

6328. (No9) (HMR_5336No9)
   pmet_HMR_5336 [cytosol] + 1.66135e-07 prot_Q9NTG7 [extracellular] -> glutamate [cytosol] + glycine [cytosol] + S-[2-carboxy-1-(1H-imidazol-4-yl)ethyl]-L-cysteine [cytosol]
   Genes: SIRT3

6329. (No9) (HMR_5339No9)
   1.66135e-07 prot_Q9NTG7 [extracellular] + pmet_HMR_5339 [cytosol] -> acetate [cytosol] + S-[2-carboxy-1-(1H-imidazol-4-yl)ethyl]-L-cysteine [cytosol]
   Genes: SIRT3

6330. (reversible) (No9) (HMR_5336_REVNo9)
   1.66135e-07 prot_Q9NTG7 [extracellular] + pmet_HMR_5336_REV [cytosol] -> 2 H+ [cytosol] + H2O [cytosol] + S-[2-carboxy-1-(1H-imidazol-4-yl)ethyl]glutathione [cytosol]
   Genes: SIRT3

6331. (reversible) (No9) (HMR_5339_REVNo9)
   5.86029e-06 prot_Q9NTG7 [extracellular] + pmet_HMR_5339_REV [cytosol] -> H2O [cytosol] + N-acetyl-S-[2-carboxy-1-(1H-imidazol-4-yl)ethyl]-L-cysteine [cytosol]
   Genes: SIRT3

6332. draw_prot_Q9NTI2
   129.24 prot_pool -> prot_Q9NTI2  (extracellular)
   Genes: ATP8A2

6333. (No75) (HMR_6916No75)
   pmet_HMR_6916 [mitochondria] + 2.17865e-06 prot_Q9NTI2 [extracellular] -> ATP [mitochondria] + 4 H+ [mitochondria] + H2O [mitochondria]
   Genes: ATP8A2

6334. draw_prot_Q9NTJ5
   66.9662 prot_pool -> prot_Q9NTJ5  (extracellular)
   Genes: SACM1L

6335. (No21) (HMR_6545No21)
   pmet_HMR_6545 [cytosol] + 2.86074e-07 prot_Q9NTJ5 [extracellular] -> 1-phosphatidyl-1D-myo-inositol-3-phosphate [cytosol] + Pi [cytosol]
   Genes: SACM1L

6336. (No21) (HMR_6547No21)
   2.86074e-07 prot_Q9NTJ5 [extracellular] + pmet_HMR_6547 [cytosol] -> PI pool [cytosol] + Pi [cytosol]
   Genes: SACM1L

6337. (No21) (HMR_6557No21)
   2.86074e-07 prot_Q9NTJ5 [extracellular] + pmet_HMR_6557 [cytosol] -> 1-phosphatidyl-1D-myo-inositol-3,4-bisphosphate [cytosol] + Pi [cytosol]
   Genes: SACM1L